AGORA2 Bacillus mycoides BtB2 4: Nucleotide interconversion
Organism: Bacillus mycoides BtB2 4
70 reactions and 48 genes.

- 2,3-cyclic UMP(1-) + Water → 3-UMP(2-) + proton in the cytosol. 2,3-Cyclic UMP 3-nucleotidohydrolase (EC 3.1.4.16), encoded by Bacillus_mycoides_BtB2_4__.RAST.CDS.3534 or Bacillus_mycoides_BtB2_4__.RAST.CDS.4063 or Bacillus_mycoides_BtB2_4__.RAST.CDS.2451.
- 2,3-Cyclic CMP + Water → 3-cmp + proton in the cytosol. 2,3-Cyclic CMP 3-nucleotidohydrolase (EC 3.1.4.16), encoded by Bacillus_mycoides_BtB2_4__.RAST.CDS.2451 or Bacillus_mycoides_BtB2_4__.RAST.CDS.4063 or Bacillus_mycoides_BtB2_4__.RAST.CDS.3534.
- 2,3-Cyclic AMP + Water → 3-AMP(2-) + proton in the cytosol. 2,3-Cyclic AMP 3-nucleotidohydrolase (EC 3.1.4.16), encoded by Bacillus_mycoides_BtB2_4__.RAST.CDS.2451 or Bacillus_mycoides_BtB2_4__.RAST.CDS.3534 or Bacillus_mycoides_BtB2_4__.RAST.CDS.4063.
- 2,3-Cyclic GMP + Water → 3-GMP + proton in the cytosol. 2,3-Cyclic GMP 3-nucleotidohydrolase (EC 3.1.4.16), encoded by Bacillus_mycoides_BtB2_4__.RAST.CDS.2451 or Bacillus_mycoides_BtB2_4__.RAST.CDS.3534 or Bacillus_mycoides_BtB2_4__.RAST.CDS.4063.
- AMP + ATP ⇌ 2 ADP in the cytosol. Adenylate Kinase (EC 2.7.4.3), encoded by 1053197.3.55_17.peg.
- AMP + triphosphate(5-) ⇌ ADP + Diphosphate in the cytosol. adenylate kinase (Inorganic triphosphate) (EC 2.7.4.3), encoded by Bacillus_mycoides_BtB2_4__.RAST.CDS.55.
- AMP + GTP ⇌ ADP + GDP in the cytosol. Adentylate Kinase (GTP) (EC 2.7.4.10, 2.7.4.4), encoded by 1053197.3.55_17.peg.
- ATP → 3,5-cyclic AMP(1-) + Diphosphate in the cytosol. Adenylate Cyclase (EC 4.6.1.1), encoded by Bacillus_mycoides_BtB2_4__.RAST.CDS.1048 or Bacillus_mycoides_BtB2_4__.RAST.CDS.1048.
- ADPribose + Water → AMP + 2 proton + alpha-D-Ribose 5-phosphate in the cytosol. ADPribose Diphosphatase (EC 3.6.1.13), encoded by Bacillus_mycoides_BtB2_4__.RAST.CDS.4034.
- Water + adenosine 3,5-bismonophosphate(4-) → AMP + hydrogenphosphate in the cytosol. 3, 5-Bisphosphate Nucleotidase (EC 3.1.3.7, 3.1.3.97), no gene assigned.
- ATP + Cytidine → ADP + CMP + proton in the cytosol. ATPcytidine 5-Phosphotransferase (EC 2.7.1.213, 2.7.1.48), encoded by Bacillus_mycoides_BtB2_4__.RAST.CDS.4325 or (Bacillus_mycoides_BtB2_4__.RAST.CDS.861 or Bacillus_mycoides_BtB2_4__.RAST.CDS.2898 or Bacillus_mycoides_BtB2_4__.RAST.CDS.2853).
- Cytidine + GTP → CMP + GDP + proton in the cytosol. cytidine kinase (GTP) (EC 2.7.1.213, 2.7.1.48), encoded by Bacillus_mycoides_BtB2_4__.RAST.CDS.4325 or (Bacillus_mycoides_BtB2_4__.RAST.CDS.2853 or Bacillus_mycoides_BtB2_4__.RAST.CDS.861 or Bacillus_mycoides_BtB2_4__.RAST.CDS.2898).
- ATP + CMP ⇌ ADP + CDP in the cytosol. Cytidylate Kinase (CMP) (EC 2.7.4.14, 2.7.4.25), encoded by Bacillus_mycoides_BtB2_4__.RAST.CDS.1383.
- AMP + CTP ⇌ ADP + CDP in the cytosol. adenylate kinase (CTP), encoded by 1053197.3.55_17.peg.
- ATP + CDP ⇌ ADP + CTP in the cytosol. Nucleoside-Diphosphate Kinase (ATP:CDP) (EC 2.7.4.6), encoded by Bacillus_mycoides_BtB2_4__.RAST.CDS.1402.
- CTP + Reduced thioredoxin → dCTP + Water + Oxidized thioredoxin in the cytosol. ribonucleoside-triphosphate reductase (CTP) (EC 1.17.4.2), encoded by Bacillus_mycoides_BtB2_4__.RAST.CDS.3441.
- AMP + dCTP ⇌ ADP + dCDP in the cytosol. adenylate kinase (dCTP), encoded by 1053197.3.55_17.peg.
- ATP + dCMP ⇌ ADP + dCDP in the cytosol. Cytidylate Kinase (dCMP) (EC 2.7.4.13, 2.7.4.14, 2.7.4.25), encoded by Bacillus_mycoides_BtB2_4__.RAST.CDS.1383.
- ATP + dCDP ⇌ ADP + dCTP in the cytosol. Nucleoside-Diphosphate Kinase (ATP:dCDP) (EC 2.7.4.6), encoded by Bacillus_mycoides_BtB2_4__.RAST.CDS.1402.
- CDP + Reduced thioredoxin → dCDP + Water + Oxidized thioredoxin in the cytosol. Ribonucleoside-Diphosphate Reductase (CDP) (EC 1.17.4.1), encoded by Bacillus_mycoides_BtB2_4__.RAST.CDS.1229 and (Bacillus_mycoides_BtB2_4__.RAST.CDS.1228 or Bacillus_mycoides_BtB2_4__.RAST.CDS.1227) and Bacillus_mycoides_BtB2_4__.RAST.CDS.1226.
- ATP + Deoxyuridine → ADP + dUMP + proton in the cytosol. Deoxyuridine Kinase (ATP:Deoxyuridine) (EC 2.7.1.145, 2.7.1.21), encoded by Bacillus_mycoides_BtB2_4__.RAST.CDS.5266.
- dUMP + 5,10-Methylenetetrahydrofolate → 7,8-Dihydrofolate + dTMP in the cytosol. Thymidylate Synthase (EC 2.1.1.45), encoded by 1053197.3.2044_20.peg.
- ATP + dTMP → ADP + dTDP in the cytosol. DTMP Kinase (EC 2.7.4.12, 2.7.4.13, 2.7.4.9), encoded by Bacillus_mycoides_BtB2_4__.RAST.CDS.5439.
- AMP + dTTP ⇌ ADP + dTDP in the cytosol. adenylate kinase (dTTP), encoded by 1053197.3.55_17.peg.
- ATP + dTDP ⇌ ADP + dTTP in the cytosol. Nucleoside-Diphosphate Kinase (ATP:dTDP) (EC 2.7.4.6), encoded by Bacillus_mycoides_BtB2_4__.RAST.CDS.1402.
- Deoxyuridine + hydrogenphosphate ⇌ 2-Deoxy-D-ribose 1-phosphate + uracil in the cytosol. Deoxyuridine Phosphorylase (EC 2.4.2.1, 2.4.2.2, 2.4.2.3, 2.4.2.4), encoded by (Bacillus_mycoides_BtB2_4__.RAST.CDS.1349 or Bacillus_mycoides_BtB2_4__.RAST.CDS.4867 or Bacillus_mycoides_BtB2_4__.RAST.CDS.4026) or (Bacillus_mycoides_BtB2_4__.RAST.CDS.4025 or Bacillus_mycoides_BtB2_4__.RAST.CDS.1727).
- Water + Inosine → Hypoxanthine + D-ribose in the cytosol. Inosine hydrolase (EC 3.2.2.8), encoded by Bacillus_mycoides_BtB2_4__.RAST.CDS.2736 or Bacillus_mycoides_BtB2_4__.RAST.CDS.1718 or Bacillus_mycoides_BtB2_4__.RAST.CDS.2207 or Bacillus_mycoides_BtB2_4__.RAST.CDS.2512 or Bacillus_mycoides_BtB2_4__.RAST.CDS.3404 or Bacillus_mycoides_BtB2_4__.RAST.CDS.5052.
- ATP + GDP ⇌ ADP + GTP in the cytosol. Nucleoside-Diphosphate Kinase (ATP:GDP) (EC 2.7.4.6), encoded by Bacillus_mycoides_BtB2_4__.RAST.CDS.1402.
- ATP + UDP ⇌ ADP + UTP in the cytosol. Nucleoside-Diphosphate Kinase (ATP:UDP) (EC 2.7.4.6), encoded by 1053197.3.1387_16.peg.
- ATP + Ammonium + UTP → ADP + CTP + 2 proton + hydrogenphosphate in the cytosol. CTP Synthase (NH3) (EC 6.3.4.2), encoded by Bacillus_mycoides_BtB2_4__.RAST.CDS.5275.
- Cytidine + UTP → CMP + proton + UDP in the cytosol. UTPcytidine 5-phosphotransferase (EC 2.7.1.48), encoded by Bacillus_mycoides_BtB2_4__.RAST.CDS.4325 or (Bacillus_mycoides_BtB2_4__.RAST.CDS.2853 or Bacillus_mycoides_BtB2_4__.RAST.CDS.861 or Bacillus_mycoides_BtB2_4__.RAST.CDS.2898).
- Reduced thioredoxin + UTP → dUTP + Water + Oxidized thioredoxin in the cytosol. ribonucleoside-triphosphate reductase (UTP) (EC 1.17.4.2), encoded by Bacillus_mycoides_BtB2_4__.RAST.CDS.3441.
- AMP + dUTP ⇌ ADP + dUDP in the cytosol. adenylate kinase (dUTP), encoded by 1053197.3.55_17.peg.
- ATP + dUDP ⇌ ADP + dUTP in the cytosol. Nucleoside-Diphosphate Kinase (ATP:dUDP) (EC 2.7.4.6), encoded by Bacillus_mycoides_BtB2_4__.RAST.CDS.1402.
- AMP + UTP ⇌ ADP + UDP in the cytosol. Uridine triphosphate:AMP phosphotransferase (EC 2.7.4.10), encoded by 1053197.3.55_17.peg.
- AMP + Water → Adenosine + hydrogenphosphate in the cytosol. 5-Nucleotidase (AMP) (EC 3.1.3.5), encoded by Bacillus_mycoides_BtB2_4__.RAST.CDS.4040.
- Adenosine + hydrogenphosphate ⇌ Adenine + alpha-D-Ribose 1-phosphate in the cytosol. Purine-Nucleoside Phosphorylase (Adenosine) (EC 2.4.2.1), encoded by Bacillus_mycoides_BtB2_4__.RAST.CDS.1349 or Bacillus_mycoides_BtB2_4__.RAST.CDS.4867 or Bacillus_mycoides_BtB2_4__.RAST.CDS.4026.
- Adenine + Water + proton → Hypoxanthine + Ammonium in the cytosol. adenine deaminase (EC 3.5.4.2), encoded by Bacillus_mycoides_BtB2_4__.RAST.CDS.2868.
- hydrogenphosphate + xanthosine ⇌ alpha-D-Ribose 1-phosphate + Xanthine in the cytosol. Purine-Nucleoside Phosphorylase (Xanthosine) (EC 2.4.2.-, 2.4.2.1), encoded by Bacillus_mycoides_BtB2_4__.RAST.CDS.4867 or Bacillus_mycoides_BtB2_4__.RAST.CDS.1349 or Bacillus_mycoides_BtB2_4__.RAST.CDS.4026.
- ADP + Reduced thioredoxin → dADP + Water + Oxidized thioredoxin in the cytosol. Ribonucleoside-Diphosphate Reductase (ADP) (EC 1.17.4.1), encoded by (Bacillus_mycoides_BtB2_4__.RAST.CDS.1227 or Bacillus_mycoides_BtB2_4__.RAST.CDS.1228) and Bacillus_mycoides_BtB2_4__.RAST.CDS.1229 and Bacillus_mycoides_BtB2_4__.RAST.CDS.1226.
- AMP + dATP ⇌ ADP + dADP in the cytosol. adenylate kinase (dATP), encoded by 1053197.3.55_17.peg.
- dATP + GMP ⇌ dADP + GDP in the cytosol. guanylate kinase (GMPdATP) (EC 2.7.4.8), encoded by Bacillus_mycoides_BtB2_4__.RAST.CDS.3802.
- ATP + dADP ⇌ ADP + dATP in the cytosol. Nucleoside-Diphosphate Kinase (ATP:dADP) (EC 2.7.4.6), encoded by Bacillus_mycoides_BtB2_4__.RAST.CDS.1402.
- ATP + dAMP(2-) ⇌ ADP + dADP in the cytosol. ATP:AMP Phosphotransferase Ec:2.7.4.11, encoded by Bacillus_mycoides_BtB2_4__.RAST.CDS.55.
- GDP + Reduced thioredoxin → dGDP + Water + Oxidized thioredoxin in the cytosol. Ribonucleoside-Diphosphate Reductase (GDP) (EC 1.17.4.1), encoded by Bacillus_mycoides_BtB2_4__.RAST.CDS.1229 and (Bacillus_mycoides_BtB2_4__.RAST.CDS.1228 or Bacillus_mycoides_BtB2_4__.RAST.CDS.1227) and Bacillus_mycoides_BtB2_4__.RAST.CDS.1226.
- AMP + dGTP ⇌ ADP + dGDP in the cytosol. adenylate kinase (dGTP), encoded by 1053197.3.55_17.peg.
- ATP + dGMP ⇌ ADP + dGDP in the cytosol. Deoxyguanylate Kinase (dGMP:ATP) (EC 2.7.4.12, 2.7.4.13, 2.7.4.8), encoded by Bacillus_mycoides_BtB2_4__.RAST.CDS.3802.
- ATP + dGDP ⇌ ADP + dGTP in the cytosol. Nucleoside-Diphosphate Kinase (ATP:dGDP) (EC 2.7.4.6), encoded by Bacillus_mycoides_BtB2_4__.RAST.CDS.1402.
- Reduced thioredoxin + UDP → dUDP + Water + Oxidized thioredoxin in the cytosol. Ribonucleoside-Diphosphate Reductase (UDP) (EC 1.17.4.1), encoded by Bacillus_mycoides_BtB2_4__.RAST.CDS.1226 and (Bacillus_mycoides_BtB2_4__.RAST.CDS.1227 or Bacillus_mycoides_BtB2_4__.RAST.CDS.1228) and Bacillus_mycoides_BtB2_4__.RAST.CDS.1229.
- ATP + Reduced thioredoxin → dATP + Water + Oxidized thioredoxin in the cytosol. ribonucleoside-triphosphate reductase (ATP) (EC 1.17.4.2), encoded by Bacillus_mycoides_BtB2_4__.RAST.CDS.3441.
- GTP + Reduced thioredoxin → dGTP + Water + Oxidized thioredoxin in the cytosol. ribonucleoside-triphosphate reductase (GTP) (EC 1.17.4.2), encoded by Bacillus_mycoides_BtB2_4__.RAST.CDS.3441.
- ATP + proton + sulfate → 5-adenylyl sulfate(2-) + Diphosphate in the cytosol. Sulfate Adenylyltransferase (EC 2.7.7.4), encoded by 1053197.3.586_4.peg or 1053197.3.588_11.peg.
- 5-adenylyl sulfate(2-) + ATP → ADP + proton + Phosphoadenosine phosphosulfate in the cytosol. Adenylyl-Sulfate Kinase (EC 2.7.1.25), encoded by 1053197.3.1292.peg.
- ATP + Thymidine → ADP + dTMP + proton in the cytosol. Thymidine Kinase (ATP:Thymidine) (EC 2.7.1.145, 2.7.1.21), encoded by Bacillus_mycoides_BtB2_4__.RAST.CDS.5266.
- ATP + UMP → ADP + UDP in the cytosol. uridylate kinase (UMP) (EC 2.7.4.22), encoded by 1053197.3.1631_15.peg or 1053197.3.3708_15.peg.
- L-aspartate + GTP + IMP → N6-(1,2-Dicarboxyethyl)-AMP + GDP + 2 proton + hydrogenphosphate in the cytosol. Adenylosuccinate Synthase (EC 6.3.4.4), encoded by 1053197.3.5349.peg.
- Cytidine + ITP(3-) → CMP + proton + IDP(3-) in the cytosol. ITPcytidine 5-phosphotransferase (EC 2.7.4.14), encoded by Bacillus_mycoides_BtB2_4__.RAST.CDS.1383.
- ATP + IDP(3-) ⇌ ADP + ITP(3-) in the cytosol. Nucleoside-Diphosphate Kinase (ATP:IDP) (EC 2.7.4.6), encoded by Bacillus_mycoides_BtB2_4__.RAST.CDS.1402.
- ATP + 2-deoxyadenosine → ADP + dAMP(2-) + proton in the cytosol. Deoxyadenosine Kinase (EC 2.7.1.145, 2.7.1.74, 2.7.1.76), encoded by (Bacillus_mycoides_BtB2_4__.RAST.CDS.5849 or Bacillus_mycoides_BtB2_4__.RAST.CDS.5848) and (Bacillus_mycoides_BtB2_4__.RAST.CDS.5848 or Bacillus_mycoides_BtB2_4__.RAST.CDS.5849).
- dAMP(2-) + Water → 2-deoxyadenosine + hydrogenphosphate in the cytosol. 5-Nucleotidase (dAMP) (EC 3.1.3.5, 3.1.3.89), encoded by Bacillus_mycoides_BtB2_4__.RAST.CDS.4040.
- ATP + GMP ⇌ ADP + GDP in the cytosol. Guanylate Kinase (GMP:ATP) (EC 2.7.4.8), encoded by Bacillus_mycoides_BtB2_4__.RAST.CDS.3802.
- GMP + 2 proton + Nicotinamide adenine dinucleotide phosphate - reduced → IMP + Nicotinamide adenine dinucleotide phosphate + Ammonium in the cytosol. GMP Reductase (EC 1.7.1.7), encoded by 1053197.3.5338.peg.
- Water + IMP + Nicotinamide adenine dinucleotide → proton + Nicotinamide adenine dinucleotide - reduced + Xanthosine 5-phosphate in the cytosol. IMP Dehydrogenase (EC 1.1.1.205), encoded by 1053197.3.187_19.peg.
- ATP + L-glutamine + Water + Xanthosine 5-phosphate → AMP + L-glutamate + GMP + 2 proton + Diphosphate in the cytosol. GMP Synthase (EC 6.3.5.2), encoded by 1053197.3.5727_17.peg.
- GMP + Water → Guanosine + hydrogenphosphate in the cytosol. 5-Nucleotidase (GMP) (EC 3.1.3.5), encoded by Bacillus_mycoides_BtB2_4__.RAST.CDS.4040.
- Guanosine + Water → Guanine + D-ribose in the cytosol. Guanosine ribohydrolase (EC 3.2.2.1), encoded by Bacillus_mycoides_BtB2_4__.RAST.CDS.2207 or Bacillus_mycoides_BtB2_4__.RAST.CDS.2512 or Bacillus_mycoides_BtB2_4__.RAST.CDS.3404 or Bacillus_mycoides_BtB2_4__.RAST.CDS.5052 or Bacillus_mycoides_BtB2_4__.RAST.CDS.2736 or Bacillus_mycoides_BtB2_4__.RAST.CDS.1718.
- Water + Xanthosine 5-phosphate → hydrogenphosphate + xanthosine in the cytosol. 5-Nucleotidase (XMP) (EC 3.1.3.5), encoded by Bacillus_mycoides_BtB2_4__.RAST.CDS.4040.
- Water + xanthosine → D-ribose + Xanthine in the cytosol. Xanthosine hydrolase (EC 3.2.2.8), encoded by Bacillus_mycoides_BtB2_4__.RAST.CDS.5052 or Bacillus_mycoides_BtB2_4__.RAST.CDS.3404 or Bacillus_mycoides_BtB2_4__.RAST.CDS.2512 or Bacillus_mycoides_BtB2_4__.RAST.CDS.2207 or Bacillus_mycoides_BtB2_4__.RAST.CDS.1718 or Bacillus_mycoides_BtB2_4__.RAST.CDS.2736.
- dGMP + Water → Deoxyguanosine + hydrogenphosphate in the cytosol. 5-Nucleotidase (dGMP) (EC 3.1.3.5, 3.1.3.89), encoded by Bacillus_mycoides_BtB2_4__.RAST.CDS.4040.
- ATP + Deoxyguanosine → ADP + dGMP + proton in the cytosol. ATP:Deoxyguanosine 5-Phosphotransferase (EC 2.7.1.113), encoded by (Bacillus_mycoides_BtB2_4__.RAST.CDS.5848 or Bacillus_mycoides_BtB2_4__.RAST.CDS.5849) and (Bacillus_mycoides_BtB2_4__.RAST.CDS.5849 or Bacillus_mycoides_BtB2_4__.RAST.CDS.5848).

Genes: Bacillus_mycoides_BtB2_4__.RAST.CDS.3534, Bacillus_mycoides_BtB2_4__.RAST.CDS.4063, Bacillus_mycoides_BtB2_4__.RAST.CDS.2451, Bacillus_mycoides_BtB2_4__.RAST.CDS.2868, 1053197.3.55_17.peg, Bacillus_mycoides_BtB2_4__.RAST.CDS.55, Bacillus_mycoides_BtB2_4__.RAST.CDS.1048, Bacillus_mycoides_BtB2_4__.RAST.CDS.4034, 1053197.3.1292.peg, 1053197.3.5349.peg, Bacillus_mycoides_BtB2_4__.RAST.CDS.5275, Bacillus_mycoides_BtB2_4__.RAST.CDS.4325, Bacillus_mycoides_BtB2_4__.RAST.CDS.861, Bacillus_mycoides_BtB2_4__.RAST.CDS.2898, Bacillus_mycoides_BtB2_4__.RAST.CDS.2853, Bacillus_mycoides_BtB2_4__.RAST.CDS.1383, Bacillus_mycoides_BtB2_4__.RAST.CDS.5849, Bacillus_mycoides_BtB2_4__.RAST.CDS.5848, Bacillus_mycoides_BtB2_4__.RAST.CDS.3802, Bacillus_mycoides_BtB2_4__.RAST.CDS.5439, Bacillus_mycoides_BtB2_4__.RAST.CDS.5266, Bacillus_mycoides_BtB2_4__.RAST.CDS.1349, Bacillus_mycoides_BtB2_4__.RAST.CDS.4867, Bacillus_mycoides_BtB2_4__.RAST.CDS.4026, Bacillus_mycoides_BtB2_4__.RAST.CDS.4025, Bacillus_mycoides_BtB2_4__.RAST.CDS.1727, 1053197.3.5338.peg, 1053197.3.5727_17.peg, Bacillus_mycoides_BtB2_4__.RAST.CDS.2207, Bacillus_mycoides_BtB2_4__.RAST.CDS.2512, Bacillus_mycoides_BtB2_4__.RAST.CDS.3404, Bacillus_mycoides_BtB2_4__.RAST.CDS.5052, Bacillus_mycoides_BtB2_4__.RAST.CDS.2736, Bacillus_mycoides_BtB2_4__.RAST.CDS.1718, 1053197.3.187_19.peg, Bacillus_mycoides_BtB2_4__.RAST.CDS.1402, 1053197.3.1387_16.peg, Bacillus_mycoides_BtB2_4__.RAST.CDS.4040, Bacillus_mycoides_BtB2_4__.RAST.CDS.1227, Bacillus_mycoides_BtB2_4__.RAST.CDS.1228, Bacillus_mycoides_BtB2_4__.RAST.CDS.1229, Bacillus_mycoides_BtB2_4__.RAST.CDS.1226, Bacillus_mycoides_BtB2_4__.RAST.CDS.3441, 1053197.3.586_4.peg, 1053197.3.588_11.peg, 1053197.3.2044_20.peg, 1053197.3.1631_15.peg, 1053197.3.3708_15.peg